Pathway: One carbon pool by folate - Vreelandella aquamarina SCSIO 43005
KEGG pathway hmd00670
Organism: Vreelandella aquamarina SCSIO 43005 (Prokaryotes > Bacteria > other Gammaproteobacteria > Vreelandella)
Projected from a reference pathway through KEGG orthologs, so not all of it need apply to this organism.
Class: Metabolism > Metabolism of cofactors and vitamins

Betaine biosynthesis, choline => betaine (module M00555, complete in this genome)
Step 1: Choline => Betaine aldehyde. Choline + Acceptor <=> Betaine aldehyde + Reduced acceptor (R01025, EC 1.1.99.1). Catalysed by choline dehydrogenase: betA (CTT34_10540).
Step 2: Betaine aldehyde => Betaine. Betaine aldehyde + NAD+ + H2O <=> Betaine + NADH + 2 H+ (R02565, EC 1.2.1.8). Catalysed by betaine-aldehyde dehydrogenase: CTT34_10535, CTT34_15820. Alternatively: Betaine aldehyde + NADP+ + H2O <=> Betaine + NADPH + 2 H+ (R02566, EC 1.2.1.8). Catalysed by betaine-aldehyde dehydrogenase: CTT34_10535, CTT34_15820.

C1-unit interconversion, prokaryotes (module M00140, partly present)
Step 1: Tetrahydrofolate <=> 5,10-Methylenetetrahydrofolate. 5,10-Methylenetetrahydrofolate + Glycine + H2O <=> Tetrahydrofolate + L-Serine (R00945, EC 2.1.2.1). Catalysed by glycine hydroxymethyltransferase: glyA (CTT34_12515).
Step 2: 5,10-Methylenetetrahydrofolate <=> 5,10-Methenyltetrahydrofolate. 5,10-Methylenetetrahydrofolate + NADP+ <=> 5,10-Methenyltetrahydrofolate + NADPH (R01220, EC 1.5.1.5). Catalysed by methylenetetrahydrofolate dehydrogenase (NADP+) / methenyltetrahydrofolate cyclohydrolase: CTT34_09605.
Step 3: 5,10-Methenyltetrahydrofolate <=> 10-Formyltetrahydrofolate. 5,10-Methenyltetrahydrofolate + H2O <=> 10-Formyltetrahydrofolate + H+ (R01655, EC 3.5.4.9). Catalysed by methylenetetrahydrofolate dehydrogenase (NADP+) / methenyltetrahydrofolate cyclohydrolase: CTT34_09605.
Step 4: 10-Formyltetrahydrofolate <=> Tetrahydrofolate. Reaction R00943. No gene is listed for this step.

Further reactions
L-Methionine => S-Adenosyl-L-methionine. Orthophosphate + Diphosphate + S-Adenosyl-L-methionine <=> ATP + L-Methionine + H2O (R00177, EC 2.5.1.6). Catalysed by S-adenosylmethionine synthetase: CTT34_00265.
5-Methyltetrahydrofolate <=> Tetrahydrofolate. 5-Methyltetrahydrofolate + L-Homocysteine <=> Tetrahydrofolate + L-Methionine (R00946, EC 2.1.1.13). Catalysed by 5-methyltetrahydrofolate--homocysteine methyltransferase: CTT34_09305.
Tetrahydrofolate <=> 5,10-Methylenetetrahydrofolate. [Protein]-S8-aminomethyldihydrolipoyllysine + Tetrahydrofolate <=> Dihydrolipoylprotein + 5,10-Methylenetetrahydrofolate + Ammonia (R04125, EC 2.1.2.10). Catalysed by glycine cleavage system T protein (aminomethyltransferase): gcvT (CTT34_09690).
5,10-Methylenetetrahydrofolate <=> Dihydrofolate. dUMP + 5,10-Methylenetetrahydrofolate <=> Dihydrofolate + dTMP (R02101, EC 2.1.1.45). Catalysed by thymidylate synthase: CTT34_12285.
Dihydrofolate <=> Tetrahydrofolate. Tetrahydrofolate + NAD+ <=> Dihydrofolate + NADH + H+ (R00936, EC 1.5.1.3). Catalysed by dihydrofolate reductase: CTT34_12280.
Dihydrofolate <=> Tetrahydrofolate. Tetrahydrofolate + NADP+ <=> Dihydrofolate + NADPH + H+ (R00939, EC 1.5.1.3). Catalysed by dihydrofolate reductase: CTT34_12280.
5,10-Methylenetetrahydrofolate => 5-Methyltetrahydrofolate. 5-Methyltetrahydrofolate + NAD+ <=> 5,10-Methylenetetrahydrofolate + NADH + H+ (R07168, EC 1.5.1.54). Catalysed by methylenetetrahydrofolate reductase (NADH): metF (CTT34_00280).
5,10-Methenyltetrahydrofolate => Folinic acid. Folinic acid <=> 5,10-Methenyltetrahydrofolate + H2O (R02300, EC 2.1.2.10). Catalysed by glycine cleavage system T protein (aminomethyltransferase): gcvT.
Folinic acid => 5,10-Methenyltetrahydrofolate. ATP + Folinic acid + H+ <=> ADP + Orthophosphate + 5,10-Methenyltetrahydrofolate (R02301, EC 6.3.3.2). Catalysed by 5-formyltetrahydrofolate cyclo-ligase: CTT34_00100.
5,10-Methenyltetrahydrofolate => Tetrahydrofolate. 5'-Phosphoribosylglycinamide + 5,10-Methenyltetrahydrofolate + H2O <=> 5'-Phosphoribosyl-N-formylglycinamide + Tetrahydrofolate (R04326, EC 2.1.2.2). Catalysed by phosphoribosylglycinamide formyltransferase 1: CTT34_08050.
10-Formyltetrahydrofolate => Tetrahydrofolate. 10-Formyltetrahydrofolate + H2O <=> Formate + Tetrahydrofolate (R00944, EC 3.5.1.10). Catalysed by formyltetrahydrofolate deformylase: purU (CTT34_08170).
10-Formyltetrahydrofolate <=> Tetrahydrofolate. 10-Formyltetrahydrofolate + 5'-Phosphoribosylglycinamide <=> Tetrahydrofolate + 5'-Phosphoribosyl-N-formylglycinamide (R04325, EC 2.1.2.2). Catalysed by phosphoribosylglycinamide formyltransferase 1: CTT34_08050.
10-Formyltetrahydrofolate <=> Tetrahydrofolate. 10-Formyltetrahydrofolate + 1-(5'-Phosphoribosyl)-5-amino-4-imidazolecarboxamide <=> Tetrahydrofolate + 1-(5'-Phosphoribosyl)-5-formamido-4-imidazolecarboxamide (R04560, EC 2.1.2.3). Catalysed by phosphoribosylaminoimidazolecarboxamide formyltransferase / IMP cyclohydrolase: purH (CTT34_09990).
Folate => Tetrahydrofolate. Tetrahydrofolate + 2 NAD+ <=> Folate + 2 NADH + 2 H+ (R00937, EC 1.5.1.3). Catalysed by dihydrofolate reductase: CTT34_12280.
Folate => Tetrahydrofolate. Tetrahydrofolate + 2 NADP+ <=> Folate + 2 NADPH + 2 H+ (R00940, EC 1.5.1.3). Catalysed by dihydrofolate reductase: CTT34_12280.
Folate <=> Dihydrofolate. Dihydrofolate + NAD+ <=> Folate + NADH + H+ (R02235, EC 1.5.1.3). Catalysed by dihydrofolate reductase: CTT34_12280.
Folate <=> Dihydrofolate. Dihydrofolate + NADP+ <=> Folate + NADPH + H+ (R02236, EC 1.5.1.3). Catalysed by dihydrofolate reductase: CTT34_12280.

Other genes on the map
gcvP (CTT34_09710): glycine dehydrogenase (aminomethyl-transferring) [K00281; EC 1.4.4.2]
lpdA (CTT34_05470): dihydrolipoyl dehydrogenase [K00382; EC 1.8.1.4]
gcvH (CTT34_09705): glycine cleavage system protein H [K02437]

Modules complete in this genome
Betaine biosynthesis, choline => betaine (M00555)
Glycine cleavage system (M00621)
